A KEGG organism pathway
Organism: Yersinia pseudotuberculosis MD67 (Prokaryotes > Bacteria > Enterobacteria > Yersinia) (part 8 of 9)
Genes are placed on KEGG's reference pathway by orthology. The organism may not use every step.

Further reactions:
* Nicotinate D-ribonucleotide <=> Nicotinate. Nicotinate D-ribonucleotide + Diphosphate + ADP + Orthophosphate <=> Nicotinate + 5-Phospho-alpha-D-ribose 1-diphosphate + ATP + H2O + H+ (R01724, EC 6.3.4.21). Catalysed by nicotinate phosphoribosyltransferase: pncB (BZ21_715).
* Nicotinate <=> Nicotinamide. Nicotinamide + H2O <=> Nicotinate + Ammonia (R01268, EC 3.5.1.19). Catalysed by nicotinamidase/pyrazinamidase: BZ21_1366.
* Nicotinate D-ribonucleotide <=> Deamino-NAD+. Deamino-NAD+ + H2O <=> AMP + Nicotinate D-ribonucleotide (R03004, EC 3.6.1.22, 3.6.1.9). Catalysed by NAD+ diphosphatase: BZ21_3659; nucleoside triphosphate diphosphatase: mazG.
* Nicotinate D-ribonucleotide <=> Nicotinate D-ribonucleoside. Nicotinate D-ribonucleotide + H2O <=> Nicotinate D-ribonucleoside + Orthophosphate (R03346, EC 3.1.3.5). Catalysed by 5'-nucleotidase: BZ21_372; 5'/3'-nucleotidase: surE; 5'-nucleotidase / UDP-sugar diphosphatase: BZ21_263.
* Nicotinate D-ribonucleoside <=> Nicotinate. Nicotinate D-ribonucleoside + Orthophosphate <=> Nicotinate + alpha-D-Ribose 1-phosphate + H+ (R02295, EC 2.4.2.1). Catalysed by purine-nucleoside phosphorylase: xapA; purine-nucleoside phosphorylase: deoD.
* NAD+ <=> NADP+. ATP + NAD+ <=> ADP + NADP+ (R00104, EC 2.7.1.23). Catalysed by NAD+ kinase: BZ21_393.
* NAD+ <=> NADP+. NADPH + NAD+ <=> NADP+ + NADH (R00112, EC 1.6.1.1). Catalysed by NAD(P) transhydrogenase: BZ21_3462.
* NAD+ <=> Nicotinamide. NAD+ + Histone N6-acetyl-L-lysine + H2O <=> Nicotinamide + Histone-L-lysine + O-Acetyl-ADP-ribose + H+ (R10633, EC 2.3.1.286). Catalysed by NAD-dependent protein deacetylase/lipoamidase: BZ21_1730.
* NAD+ <=> Nicotinamide. NAD+ + Protein N6-acetyl-L-lysine + H2O <=> Nicotinamide + Protein lysine + O-Acetyl-ADP-ribose + H+ (R10634, EC 2.3.1.286). Catalysed by NAD-dependent protein deacetylase/lipoamidase: BZ21_1730.
* NAD+ <=> NADP+. NADPH + NAD+ + H+ <=> NADP+ + NADH + H+ (R13176, EC 7.1.1.1). Catalysed by proton-translocating NAD(P)+ transhydrogenase subunit alpha: pntA (BZ21_1507); proton-translocating NAD(P)+ transhydrogenase subunit beta: pntB (BZ21_1506).
* dGDP <=> dGTP. dGTP + Pyruvate <=> dGDP + Phosphoenolpyruvate (R01858, EC 2.7.1.40). Catalysed by pyruvate kinase: pyk.
* dGDP <=> dGMP. ATP + dGMP <=> ADP + dGDP (R02090, EC 2.7.4.8). Catalysed by guanylate kinase: gmk.
* dCDP <=> dCMP. ATP + dCMP <=> ADP + dCDP (R01665, EC 2.7.4.25). Catalysed by CMP/dCMP kinase: cmk.
* L-Alanine <=> D-Alanine (R00401, EC 5.1.1.1). Catalysed by alanine racemase: alr (BZ21_3746).
* Formate <=> CO2. Formate + NAD+ <=> H+ + CO2 + NADH (R00519, EC 1.17.1.9). Catalysed by formate dehydrogenase major subunit: BZ21_3285, fdnG (BZ21_3286); formate dehydrogenase iron-sulfur subunit: fdxH (BZ21_3287); formate dehydrogenase subunit gamma: BZ21_3288.
* L-Arginine <=> D-Arginine (R00567, EC 5.1.1.10). Catalysed by amino-acid racemase: BZ21_1921; amino-acid racemase: alr.
* Indole <=> L-Tryptophan. L-Serine + Indole <=> L-Tryptophan + H2O (R00674, EC 4.2.1.20). Catalysed by tryptophan synthase alpha chain: trpA; tryptophan synthase beta chain: trpB.
* Pyridoxal phosphate <=> Pyridoxamine phosphate. Pyridoxamine phosphate + H2O + Oxygen <=> Pyridoxal phosphate + Ammonia + Hydrogen peroxide (R00277, EC 1.4.3.5). Catalysed by pyridoxamine 5'-phosphate oxidase: pdxH.
* Pyridoxamine phosphate <=> Pyridoxamine. ATP + Pyridoxamine <=> ADP + Pyridoxamine phosphate (R02493, EC 2.7.1.35). Catalysed by pyridoxine kinase: BZ21_1564.
* D-Gluconic acid <=> 6-Phospho-D-gluconate. ATP + D-Gluconic acid <=> ADP + 6-Phospho-D-gluconate (R01737, EC 2.7.1.12). Catalysed by gluconokinase: BZ21_1868, BZ21_3133.
* 2-Dehydro-3-deoxy-D-gluconate <=> (4S)-4,6-Dihydroxy-2,5-dioxohexanoate. 2-Dehydro-3-deoxy-D-gluconate + NAD+ <=> (4S)-4,6-Dihydroxy-2,5-dioxohexanoate + NADH + H+ (R01542, EC 1.1.1.127). Catalysed by 2-dehydro-3-deoxy-D-gluconate 5-dehydrogenase: kduD (BZ21_1643), kduD (BZ21_2400).
* O-Phospho-L-serine <=> L-Cysteine. O-Phospho-L-serine + Hydrogen sulfide <=> L-Cysteine + Orthophosphate (R07274, EC 2.5.1.47). Catalysed by cysteine synthase: cysK, BZ21_213.
* Thiamine <=> Thiamin monophosphate. ATP + Thiamine <=> ADP + Thiamin monophosphate (R02134, EC 2.7.1.89). Catalysed by thiamine kinase: thiK (BZ21_1742).
* Thymine <=> Thymidine. Thymidine + Orthophosphate <=> Thymine + 2-Deoxy-D-ribose 1-phosphate (R01570, EC 2.4.2.2, 2.4.2.4). Catalysed by thymidine phosphorylase: deoA (BZ21_3962); purine/pyrimidine-nucleoside phosphorylase: BZ21_156.
* Thymidine <=> dTMP. ATP + Thymidine <=> ADP + dTMP (R01567, EC 2.7.1.21). Catalysed by thymidine kinase: BZ21_1383.
* dTTP <=> dTMP. dTTP + H2O <=> dTMP + Diphosphate (R11323, EC 3.6.1.9, 3.6.1.-). Catalysed by nucleoside triphosphate diphosphatase: mazG; nucleoside triphosphate pyrophosphatase: maf.
* dTMP <=> Thymine. dTMP + H2O <=> Thymine + 2-Deoxy-D-ribose 1-phosphate (R12956, EC 3.2.2.10). Catalysed by pyrimidine/purine-5'-nucleotide nucleosidase: BZ21_2327.
* Thymidine <=> dTMP. dTMP + H2O <=> Thymidine + Orthophosphate (R01569, EC 3.1.3.5, 3.1.3.89, 3.1.3.-). Catalysed by 5'-nucleotidase: BZ21_372; 5'/3'-nucleotidase: surE; 5'-deoxynucleotidase: BZ21_1886; pyrimidine 5'-nucleotidase: BZ21_1499; 5'-nucleotidase / UDP-sugar diphosphatase: BZ21_263.
* 7,8-Diaminononanoate <=> 8-Amino-7-(carboxyamino)nonanoate. 7,8-Diaminononanoate + CO2 <=> 8-Amino-7-(carboxyamino)nonanoate (R12933, EC 6.3.3.3). Catalysed by dethiobiotin synthetase: bioD.
* 3-Hydroxypimeloyl-CoA <=> 3-Oxopimeloyl-CoA. 3-Hydroxypimeloyl-CoA + NAD+ <=> 3-Oxopimeloyl-CoA + NADH + H+ (R05305, EC 1.1.1.35). Catalysed by 3-hydroxyacyl-CoA dehydrogenase / enoyl-CoA hydratase / 3-hydroxybutyryl-CoA epimerase: fadJ; 3-hydroxyacyl-CoA dehydrogenase / enoyl-CoA hydratase / 3-hydroxybutyryl-CoA epimerase / enoyl-CoA isomerase: fadB.
* 3-Oxopimeloyl-CoA <=> Glutaryl-CoA. 3-Oxopimeloyl-CoA + CoA <=> Glutaryl-CoA + Acetyl-CoA (R05586, EC 2.3.1.16). Catalysed by acetyl-CoA acyltransferase: fadI, fadA.
* Biotin <=> Biotinyl-5'-AMP. ATP + Biotin <=> Diphosphate + Biotinyl-5'-AMP (R01074, EC 6.3.4.15). Catalysed by BirA family transcriptional regulator, biotin operon repressor / biotin---[acetyl-CoA-carboxylase] ligase: birA (BZ21_3635).
* Biotinyl-5'-AMP <=> Holo-[carboxylase]. Biotinyl-5'-AMP + Apo-[carboxylase] <=> AMP + Holo-[carboxylase] (R05145, EC 6.3.4.15). Catalysed by BirA family transcriptional regulator, biotin operon repressor / biotin---[acetyl-CoA-carboxylase] ligase: birA.
* Allantoate <=> (S)-Ureidoglycine. Allantoate + H2O <=> (S)-Ureidoglycine + Ammonia + CO2 (R02423, EC 3.5.3.9). Catalysed by allantoate deiminase: BZ21_116.
* Urea <=> HCO3-. Urea + 2 H2O <=> HCO3- + 2 Ammonia (R13420, EC 3.5.1.5). Catalysed by urease subunit alpha: ureC (BZ21_2247); urease subunit beta: ureB (BZ21_2248); urease subunit gamma: ureA (BZ21_2249).
* HCO3- <=> CO2. HCO3- + H+ <=> CO2 + H2O (R10092, EC 4.2.1.1). Catalysed by carbonic anhydrase: BZ21_2386, can (BZ21_4108).
* (S)-Ureidoglycine <=> Glycine. (S)-Ureidoglycine + Glyoxylate <=> Glycine + Oxalureate (R10908, EC 2.6.1.112). Catalysed by (S)-ureidoglycine---glyoxylate transaminase: BZ21_115.
* Starch <=> Dextrin. Starch <=> Dextrin + Maltose (R02112, EC 3.2.1.1). Catalysed by alpha-amylase: BZ21_3266.
* Maltodextrin <=> Maltose. Maltodextrin + H2O <=> Maltose (R11262, EC 3.2.1.1). Catalysed by alpha-amylase: BZ21_3266.
* Maltose <=> D-Glucose. Maltose + H2O <=> 2 D-Glucose (R00028, EC 3.2.1.20). Catalysed by alpha-glucosidase: BZ21_166, BZ21_2410.
* Maltose <=> D-Glucose. Amylose + n D-Glucose <=> n Maltose (R05196, EC 2.4.1.25). Catalysed by 4-alpha-glucanotransferase: malQ.
* Tetrahydrobiopterin <=> 7,8-Dihydrobiopterin. Tetrahydrobiopterin + NADP+ <=> 7,8-Dihydrobiopterin + NADPH + H+ (R11765, EC 1.5.1.3). Catalysed by dihydrofolate reductase: folA.
* O-Acetyl-L-serine <=> S-Sulfo-L-cysteine. O-Acetyl-L-serine + Thiosulfate <=> S-Sulfo-L-cysteine + Acetate (R03132, EC 2.5.1.144). Catalysed by S-sulfo-L-cysteine synthase (O-acetyl-L-serine-dependent): cysM (BZ21_2036).
* Naringenin <=> Naringenin 7-O-beta-D-glucoside. Naringenin 7-O-beta-D-glucoside + H2O <=> Naringenin + beta-D-Glucose (R13081, EC 3.2.1.21). Catalysed by beta-glucosidase: BZ21_2759, bglB.
* N-Acetylneuraminate <=> N-Acetyl-D-mannosamine. N-Acetylneuraminate <=> N-Acetyl-D-mannosamine + Pyruvate (R01811, EC 4.1.3.3). Catalysed by N-acetylneuraminate lyase: BZ21_2047.
* L-2,4-Diaminobutanoate <=> 1,3-Diaminopropane. L-2,4-Diaminobutanoate <=> 1,3-Diaminopropane + CO2 (R07650, EC 4.1.1.86). Catalysed by L-2,4-diaminobutyrate decarboxylase: BZ21_879.
* (S)-4-Hydroxymandelonitrile <=> Dhurrin. Dhurrin + H2O <=> (S)-4-Hydroxymandelonitrile + beta-D-Glucose (R10035, EC 3.2.1.21). Catalysed by beta-glucosidase: BZ21_2759, bglB.
* Galactosylceramide <=> Sulfatide. Sulfatide + H2O <=> Galactosylceramide + Sulfate (R04856, EC 3.1.6.1). Catalysed by arylsulfatase: BZ21_2403.
* Reduced FMN <=> FMN. Reduced FMN + NADP+ <=> FMN + NADPH + H+ (R05706, EC 1.5.1.38). Catalysed by FMN reductase: ssuE.
* Reduced FMN <=> Prenylated FMNH2. Dimethylallyl phosphate + Reduced FMN <=> Prenylated FMNH2 + Orthophosphate (R11225, EC 2.5.1.129). Catalysed by flavin prenyltransferase: BZ21_1907.
* 2-Hydroxyhepta-2,4-dienedioate <=> 2,4-Dihydroxyhept-2-enedioate. 2-Hydroxyhepta-2,4-dienedioate + H2O <=> 2,4-Dihydroxyhept-2-enedioate (R06897, EC 4.2.1.-). Catalysed by 2-oxo-hept-3-ene-1,7-dioate hydratase: hpaH (BZ21_992).
* 2-Oxohept-3-enedioate <=> 2,4-Dihydroxyhept-2-enedioate. 2-Oxohept-3-enedioate + H2O <=> 2,4-Dihydroxyhept-2-enedioate (R04132, EC 4.2.1.-). Catalysed by 2-oxo-hept-3-ene-1,7-dioate hydratase: hpaH.
* L-Ribulose 5-phosphate <=> L-Ribulose. ATP + L-Ribulose <=> ADP + L-Ribulose 5-phosphate (R02439, EC 2.7.1.16). Catalysed by L-ribulokinase: araB.
* S-(Hydroxymethyl)glutathione <=> S-Formylglutathione. S-(Hydroxymethyl)glutathione + NAD+ <=> S-Formylglutathione + NADH + H+ (R06983, EC 1.1.1.284). Catalysed by S-(hydroxymethyl)glutathione dehydrogenase / alcohol dehydrogenase: BZ21_855.
* S-Formylglutathione <=> Formate. S-Formylglutathione + H2O <=> Formate + Glutathione (R00527, EC 3.1.2.12). Catalysed by S-formylglutathione hydrolase: fghA (BZ21_854).
* 5,6,7,8-Tetrahydromethanopterin + Formaldehyde <=> 5,10-Methylenetetrahydromethanopterin. 5,6,7,8-Tetrahydromethanopterin + Formaldehyde <=> 5,10-Methylenetetrahydromethanopterin + H2O (R08058, EC 4.2.1.147). Catalysed by 5,6,7,8-tetrahydromethanopterin hydro-lyase: fae (BZ21_1799).
* Molybdoenzyme molybdenum cofactor <=> Guanylyl molybdenum cofactor. Molybdoenzyme molybdenum cofactor + GTP <=> Guanylyl molybdenum cofactor + Diphosphate (R11581, EC 2.7.7.77). Catalysed by molybdenum cofactor guanylyltransferase: mobA (BZ21_3357).
* 5-Oxoproline <=> L-Glutamate. ATP + 5-Oxoproline + 2 H2O <=> ADP + Orthophosphate + L-Glutamate (R00251, EC 3.5.2.9). Catalysed by 5-oxoprolinase (ATP-hydrolysing) subunit A: BZ21_2211; 5-oxoprolinase (ATP-hydrolysing) subunit B: BZ21_2213; 5-oxoprolinase (ATP-hydrolysing) subunit C: BZ21_2212.
* Propanoate <=> Propanoyl-CoA. ATP + Propanoate + CoA <=> AMP + Diphosphate + Propanoyl-CoA (R00925, EC 6.2.1.1). Catalysed by acetyl-CoA synthetase: acs.
* Propanoate <=> Propanoyl phosphate. ATP + Propanoate <=> ADP + Propanoyl phosphate (R01353, EC 2.7.2.1). Catalysed by acetate kinase: ackA.
* D-Galactosamine 6-phosphate <=> D-Tagatose 6-phosphate. D-Galactosamine 6-phosphate + H2O <=> D-Tagatose 6-phosphate + Ammonia (R08365, EC 3.5.99.-). Catalysed by D-galactosamine 6-phosphate deaminase/isomerase: BZ21_2394.
* D-Tagatose 6-phosphate <=> D-Tagatose 1,6-bisphosphate. D-Tagatose 6-phosphate + ATP <=> D-Tagatose 1,6-bisphosphate + ADP (R03236, EC 2.7.1.11). Catalysed by 6-phosphofructokinase 1: pfkA.
* D-Tagatose 1,6-bisphosphate <=> D-Glyceraldehyde 3-phosphate. D-Tagatose 1,6-bisphosphate <=> Glycerone phosphate + D-Glyceraldehyde 3-phosphate (R01069, EC 4.1.2.40). Catalysed by tagatose 1,6-diphosphate aldolase GatY/KbaY: BZ21_2405; D-tagatose-1,6-bisphosphate aldolase subunit GatZ/KbaZ: BZ21_2393.
* D-Tagatose 6-phosphate <=> D-Tagatose 1,6-bisphosphate. CTP + D-Tagatose 6-phosphate <=> CDP + D-Tagatose 1,6-bisphosphate (R03237, EC 2.7.1.11). Catalysed by 6-phosphofructokinase 1: pfkA.
* D-Tagatose 6-phosphate <=> D-Tagatose 1,6-bisphosphate. UTP + D-Tagatose 6-phosphate <=> UDP + D-Tagatose 1,6-bisphosphate (R03238, EC 2.7.1.11). Catalysed by 6-phosphofructokinase 1: pfkA.
* D-Tagatose 6-phosphate <=> D-Tagatose 1,6-bisphosphate. ITP + D-Tagatose 6-phosphate <=> IDP + D-Tagatose 1,6-bisphosphate (R03239, EC 2.7.1.11). Catalysed by 6-phosphofructokinase 1: pfkA.
* myo-Inositol 4-phosphate <=> myo-Inositol. myo-Inositol 4-phosphate + H2O <=> myo-Inositol + Orthophosphate (R01186, EC 3.1.3.25). Catalysed by myo-inositol-1(or 4)-monophosphatase: suhB.
* Glycerone <=> Glycerone phosphate. Phosphoenolpyruvate + Glycerone <=> Pyruvate + Glycerone phosphate (R01012, EC 2.7.1.121). Catalysed by phosphoenolpyruvate---glycerone phosphotransferase subunit DhaK: BZ21_4164; phosphoenolpyruvate---glycerone phosphotransferase subunit DhaL: dhaL (BZ21_4165).
* Agmatine <=> N-Carbamoylputrescine. Agmatine + H2O <=> N-Carbamoylputrescine + Ammonia (R01416, EC 3.5.3.12). Catalysed by agmatine deiminase: aguA (BZ21_2496).
* N-Carbamoylputrescine <=> Putrescine. N-Carbamoylputrescine + H2O <=> Putrescine + CO2 + Ammonia (R01152, EC 3.5.1.53). Catalysed by N-carbamoylputrescine amidase: aguB (BZ21_2495).
* Putrescine <=> N-Acetylputrescine. Acetyl-CoA + Putrescine <=> CoA + N-Acetylputrescine (R01154, EC 2.3.1.57). Catalysed by diamine N-acetyltransferase: speG (BZ21_2101).
* 3,4-Dihydroxymandelaldehyde <=> 3,4-Dihydroxyphenylethyleneglycol. 3,4-Dihydroxyphenylethyleneglycol + NAD+ <=> 3,4-Dihydroxymandelaldehyde + NADH + H+ (R04880, EC 1.1.1.1). Catalysed by S-(hydroxymethyl)glutathione dehydrogenase / alcohol dehydrogenase: BZ21_855; acetaldehyde dehydrogenase / alcohol dehydrogenase: adhE; alcohol dehydrogenase: fucO (BZ21_3752).
* Creatinine <=> N-Methylhydantoin. Creatinine + H2O <=> N-Methylhydantoin + Ammonia (R02922, EC 3.5.4.21). Catalysed by cytosine/creatinine deaminase: BZ21_3072.
* L-Glutamate 5-semialdehyde <=> L-Glutamate. L-Glutamate 5-semialdehyde + NAD+ + H2O <=> L-Glutamate + NADH + H+ (R00245, EC 1.2.1.88). Catalysed by RHH-type transcriptional regulator, proline utilization regulon repressor / proline dehydrogenase / delta 1-pyrroline-5-carboxylate dehydrogenase: BZ21_1076.
* 3'-Phosphoadenylyl sulfate <=> Adenylyl sulfate. 3'-Phosphoadenylyl sulfate + H2O <=> Adenylyl sulfate + Orthophosphate (R00508, EC 3.1.3.7). Catalysed by 3'(2'), 5'-bisphosphate nucleotidase: cysQ (BZ21_3821).
* Parapyruvate <=> Pyruvate. Parapyruvate <=> 2 Pyruvate (R00008, EC 4.1.3.17). Catalysed by 4-hydroxy-4-methyl-2-oxoglutarate aldolase: ligK (BZ21_3421).
* Galactitol <=> D-Tagatose. Galactitol + NAD+ <=> D-Tagatose + NADH + H+ (R02928, EC 1.1.1.16). Catalysed by galactitol 2-dehydrogenase / sorbitol dehydrogenase: BZ21_593.
* D-Galactose <=> D-Tagatose (R13545, EC 5.3.1.4). Catalysed by L-arabinose isomerase: BZ21_1453.
* Lactose <=> alpha-D-Glucose + D-Galactose. Lactose + H2O <=> alpha-D-Glucose + D-Galactose (R01678, EC 3.2.1.23). Catalysed by beta-galactosidase: BZ21_1705.
* Raffinose <=> Sucrose. Raffinose + H2O <=> D-Galactose + Sucrose (R01103, EC 3.2.1.22). Catalysed by alpha-galactosidase: rafA (BZ21_955).
* Melibiose <=> D-Glucose. Melibiose + H2O <=> D-Galactose + D-Glucose (R01101, EC 3.2.1.22). Catalysed by alpha-galactosidase: rafA.
* D-Gal alpha 1->6D-Gal alpha 1->6D-Glucose <=> D-Galactose. D-Gal alpha 1->6D-Gal alpha 1->6D-Glucose + H2O <=> D-Galactose + Melibiose (R05549, EC 3.2.1.22). Catalysed by alpha-galactosidase: rafA.
* Raffinose <=> Stachyose. Stachyose + H2O <=> Raffinose + D-Galactose (R03634, EC 3.2.1.22). Catalysed by alpha-galactosidase: rafA.
* sn-Glycerol 3-phosphate <=> Glycerone phosphate. sn-Glycerol 3-phosphate + NAD+ <=> Glycerone phosphate + NADH + H+ (R00842, EC 1.1.1.94). Catalysed by glycerol-3-phosphate dehydrogenase (NAD(P)+): BZ21_3407.
* sn-Glycerol 3-phosphate <=> Glycerone phosphate. sn-Glycerol 3-phosphate + NADP+ <=> Glycerone phosphate + NADPH + H+ (R00844, EC 1.1.1.94). Catalysed by glycerol-3-phosphate dehydrogenase (NAD(P)+): BZ21_3407.
* sn-Glycerol 3-phosphate <=> Glycerol. ATP + Glycerol <=> ADP + sn-Glycerol 3-phosphate (R00847, EC 2.7.1.30). Catalysed by glycerol kinase: BZ21_21, glpK (BZ21_3429).
* sn-Glycerol 3-phosphate <=> Glycerone phosphate. sn-Glycerol 3-phosphate + FAD <=> Glycerone phosphate + FADH2 (R00848, EC 1.1.5.3). Catalysed by glycerol-3-phosphate dehydrogenase: BZ21_3116, glpA (BZ21_3566); glycerol-3-phosphate dehydrogenase subunit B: glpB (BZ21_3567); glycerol-3-phosphate dehydrogenase subunit C: glpC (BZ21_3568).
* sn-Glycerol 3-phosphate <=> 1-Acyl-sn-glycerol 3-phosphate. Acyl phosphate + sn-Glycerol 3-phosphate <=> 1-Acyl-sn-glycerol 3-phosphate + Orthophosphate (R12241, EC 2.3.1.275). Catalysed by acyl phosphate:glycerol-3-phosphate acyltransferase: plsY (BZ21_2696).
* 1-Organyl-2-lyso-sn-glycero-3-phosphocholine <=> 1-Radyl-2-acyl-sn-glycero-3-phosphocholine. 1-Radyl-2-acyl-sn-glycero-3-phosphocholine + H2O <=> 1-Organyl-2-lyso-sn-glycero-3-phosphocholine + Carboxylate (R07387, EC 3.1.1.4). Catalysed by phospholipase A1/A2: pldA.
* 1,2-Diacyl-sn-glycerol <=> Phosphatidate. ATP + 1,2-Diacyl-sn-glycerol <=> ADP + Phosphatidate (R02240, EC 2.7.1.107). Catalysed by diacylglycerol kinase (ATP): dgkA (BZ21_3739).
* N-Acetyl-D-glucosamine 6-phosphate <=> D-Glucosamine 6-phosphate. N-Acetyl-D-glucosamine 6-phosphate + H2O <=> D-Glucosamine 6-phosphate + Acetate (R02059, EC 3.5.1.25). Catalysed by N-acetylglucosamine-6-phosphate deacetylase: nagA (BZ21_374).
* N-Acetyl-D-glucosamine 6-phosphate <=> N-Acetyl-D-mannosamine 6-phosphate (R02087, EC 5.1.3.9). Catalysed by N-acylglucosamine-6-phosphate 2-epimerase: BZ21_2046.
* N-Acetyl-D-glucosamine 6-phosphate <=> N-Acetylmuramic acid 6-phosphate. (R)-Lactate + N-Acetyl-D-glucosamine 6-phosphate <=> N-Acetylmuramic acid 6-phosphate + H2O (R08555, EC 4.2.1.126). Catalysed by N-acetylmuramic acid 6-phosphate etherase: murQ (BZ21_2184).
* 3-(Methylthio)propanoate <=> 1,2-Dihydroxy-5-(methylthio)pent-1-en-3-one. 1,2-Dihydroxy-5-(methylthio)pent-1-en-3-one + Oxygen <=> 3-(Methylthio)propanoate + Formate + CO (R07363, EC 1.13.11.53). Catalysed by 1,2-dihydroxy-3-keto-5-methylthiopentene dioxygenase: mtnD.
* Phytic acid <=> Inositol 1,2,3,5,6-pentakisphosphate. Phytic acid + H2O <=> Inositol 1,2,3,5,6-pentakisphosphate + Orthophosphate (R03372, EC 3.1.3.26). Catalysed by 4-phytase / acid phosphatase: appA.
* Lactosylceramide <=> Globotriaosylceramide. H2O + Globotriaosylceramide <=> D-Galactose + Lactosylceramide (R05961, EC 3.2.1.22). Catalysed by alpha-galactosidase: rafA.
* Globotriaosylceramide <=> Globoside. H2O + Globoside <=> N-Acetyl-D-galactosamine + Globotriaosylceramide (R05963, EC 3.2.1.52). Catalysed by hexosaminidase: chb.
* GM3 <=> GM2. GM2 + H2O <=> GM3 + N-Acetyl-D-galactosamine (R06004, EC 3.2.1.52). Catalysed by hexosaminidase: chb.
* Pectate <=> 4-(4-Deoxy-alpha-D-gluc-4-enuronosyl)-D-galacturonate. Pectate <=> 4-(4-Deoxy-alpha-D-gluc-4-enuronosyl)-D-galacturonate + Pectate (R02361, EC 4.2.2.2, 4.2.2.9). Catalysed by pectate lyase: pelY (BZ21_3188); pectate disaccharide-lyase: BZ21_1644.
* 4-(4-Deoxy-alpha-D-gluc-4-enuronosyl)-D-galacturonate <=> 5-Dehydro-4-deoxy-D-glucuronate. 4-(4-Deoxy-alpha-D-gluc-4-enuronosyl)-D-galacturonate <=> 2 5-Dehydro-4-deoxy-D-glucuronate (R04382, EC 4.2.2.6). Catalysed by oligogalacturonide lyase: ogl (BZ21_1654).
* 5-Dehydro-4-deoxy-D-glucuronate <=> (4S)-4,6-Dihydroxy-2,5-dioxohexanoate (R04383, EC 5.3.1.17). Catalysed by 4-deoxy-L-threo-5-hexosulose-uronate ketol-isomerase: kduI (BZ21_1642).
* Digalacturonate <=> 4-Deoxy-L-threo-hex-4-enopyranuronate. Digalacturonate <=> 4-Deoxy-L-threo-hex-4-enopyranuronate + D-Galacturonate (R13198, EC 4.2.2.6). Catalysed by oligogalacturonide lyase: ogl.
* 4-Deoxy-L-threo-hex-4-enopyranuronate <=> 5-Dehydro-4-deoxy-D-glucuronate (R13196, EC 4.2.99.25). Catalysed by unsaturated pyranuronate lyase: BZ21_1641.
* CDP-diacylglycerol <=> Phosphatidylglycerophosphate. CDP-diacylglycerol + sn-Glycerol 3-phosphate <=> CMP + Phosphatidylglycerophosphate (R01801, EC 2.7.8.5). Catalysed by CDP-diacylglycerol---glycerol-3-phosphate 3-phosphatidyltransferase: pgsA (BZ21_1092).
* Phosphatidylglycerophosphate <=> Phosphatidylglycerol. Phosphatidylglycerophosphate + H2O <=> Phosphatidylglycerol + Orthophosphate (R02029, EC 3.1.3.27). Catalysed by phosphatidylglycerophosphatase A: pgpA (BZ21_183); phosphatidylglycerophosphatase B: BZ21_1425.
* Cardiolipin <=> Phosphatidylglycerol. 2 Phosphatidylglycerol <=> Cardiolipin + Glycerol (R07390, EC 2.7.8.-). Catalysed by cardiolipin synthase A/B: cls (BZ21_1393).
* D-Glucose 6-phosphate <=> D-Glucose. ATP + D-Glucose <=> ADP + D-Glucose 6-phosphate (R00299, EC 2.7.1.2). Catalysed by glucokinase: glk.
* D-Glucose 6-phosphate <=> D-Fructose 6-phosphate (R00771, EC 5.3.1.9). Catalysed by glucose-6-phosphate isomerase: pgi.
* Lactosylceramide <=> Glucosylceramide. Lactosylceramide + H2O <=> Glucosylceramide + D-Galactose (R03355, EC 3.2.1.23). Catalysed by beta-galactosidase: BZ21_1705.
* Lactosylceramide sulfate <=> Gangliotriaosylceramide-II3 sulfate. Gangliotriaosylceramide-II3 sulfate + H2O <=> Lactosylceramide sulfate + N-Acetyl-D-galactosamine (R12963, EC 3.2.1.52). Catalysed by hexosaminidase: chb.
* Glutathione <=> Cys-Gly. Glutathione + H2O <=> Cys-Gly + L-Glutamate (R00494, EC 3.4.19.13). Catalysed by gamma-glutamyltranspeptidase / glutathione hydrolase: ggt (BZ21_168).
* Cys-Gly <=> Glycine + L-Cysteine. Cys-Gly + H2O <=> L-Cysteine + Glycine (R00899, EC 3.4.11.1, 3.4.11.2, 3.4.11.23, 3.4.13.-). Catalysed by leucyl aminopeptidase: pepA (BZ21_3908); aminopeptidase N: pepN (BZ21_716); dipeptidase D: pepD (BZ21_142); PepB aminopeptidase: pepB (BZ21_2154).
* Glutathione <=> (5-L-Glutamyl)-L-amino acid. Glutathione + L-Amino acid <=> Cys-Gly + (5-L-Glutamyl)-L-amino acid (R01262, EC 2.3.2.2). Catalysed by gamma-glutamyltranspeptidase / glutathione hydrolase: ggt.
* Glutathione <=> R-S-Glutathione. RX + Glutathione <=> Halide + R-S-Glutathione (R03522, EC 2.5.1.18). Catalysed by glutathione S-transferase: gstB (BZ21_1563), BZ21_621.
* R-S-Glutathione <=> R-S-Cysteinylglycine. R-S-Glutathione + H2O <=> R-S-Cysteinylglycine + L-Glutamate (R03916, EC 2.3.2.2). Catalysed by gamma-glutamyltranspeptidase / glutathione hydrolase: ggt.
* R-S-Cysteinylglycine <=> S-Substituted L-cysteine. R-S-Cysteinylglycine + H2O <=> S-Substituted L-cysteine + Glycine (R04951, EC 3.4.11.1, 3.4.11.2, 3.4.11.23, 3.4.13.-). Catalysed by leucyl aminopeptidase: pepA; aminopeptidase N: pepN; dipeptidase D: pepD; PepB aminopeptidase: pepB.
* Glutathione disulfide <=> Glutathione. 2 Glutathione + NADP+ <=> Glutathione disulfide + NADPH + H+ (R00115, EC 1.8.1.7). Catalysed by glutathione reductase (NADPH): gor (BZ21_3170).
* Glutathione disulfide <=> Glutathione. Hydrogen peroxide + 2 Glutathione <=> Glutathione disulfide + 2 H2O (R00274, EC 1.11.1.9). Catalysed by glutathione peroxidase: BZ21_1620.
* Glutathione disulfide <=> Glutathione. 2 Glutathione + ROOH <=> Glutathione disulfide + H2O + ROH (R12578, EC 1.11.1.27). Catalysed by glutathione-dependent peroxiredoxin: BZ21_3461.
* Peptide <=> L-Proline. Peptide + H2O <=> L-Proline + Peptide (R00135, EC 3.4.11.5). Catalysed by proline iminopeptidase: pip (BZ21_1007).
* (R)-Malate <=> Pyruvate. (R)-Malate + NAD+ <=> Pyruvate + CO2 + NADH + H+ (R00215, EC 1.1.1.83). Catalysed by tartrate dehydrogenase/decarboxylase / D-malate dehydrogenase: BZ21_1829.
* 4-Carboxy-4-hydroxy-2-oxoadipate <=> Oxaloacetate. 4-Carboxy-4-hydroxy-2-oxoadipate <=> Oxaloacetate + Pyruvate (R00350, EC 4.1.3.17). Catalysed by 4-hydroxy-4-methyl-2-oxoglutarate aldolase: ligK.
* 4-Hydroxy-2-oxoglutarate <=> Glyoxylate. 4-Hydroxy-2-oxoglutarate <=> Pyruvate + Glyoxylate (R00470, EC 4.1.3.42). Catalysed by 2-dehydro-3-deoxyphosphogluconate aldolase / (4S)-4-hydroxy-2-oxoglutarate aldolase: eda.
* L-Asparagine <=> L-Aspartate. ATP + L-Aspartate + Ammonia <=> AMP + Diphosphate + L-Asparagine (R00483, EC 6.3.1.1). Catalysed by aspartate--ammonia ligase: asnA (BZ21_3342).
* L-Asparagine <=> L-Aspartate. L-Asparagine + H2O <=> L-Aspartate + Ammonia (R00485, EC 3.5.1.1). Catalysed by L-asparaginase: ansA (BZ21_1367), ansB (BZ21_688).
* L-Asparagine <=> L-Aspartate. ATP + L-Aspartate + L-Glutamine + H2O <=> AMP + Diphosphate + L-Asparagine + L-Glutamate (R00578, EC 6.3.5.4). Catalysed by asparagine synthase (glutamine-hydrolysing): asnB (BZ21_371).
* ITP <=> IDP. ITP + H2O <=> IDP + Orthophosphate (R00719, EC 3.6.1.73). Catalysed by inosine/xanthosine triphosphatase: BZ21_3976.
* ITP <=> IMP. ITP + H2O <=> IMP + Diphosphate (R00720, EC 3.6.1.66). Catalysed by XTP/dITP diphosphohydrolase: rdgB; nucleoside triphosphate diphosphatase: mazG.
* ITP <=> IDP. ATP + IDP <=> ADP + ITP (R00722, EC 2.7.4.6). Catalysed by nucleoside-diphosphate kinase: ndk.
* Ethanol <=> Acetaldehyde. Ethanol + NAD+ <=> Acetaldehyde + NADH + H+ (R00754, EC 1.1.1.1). Catalysed by S-(hydroxymethyl)glutathione dehydrogenase / alcohol dehydrogenase: BZ21_855; acetaldehyde dehydrogenase / alcohol dehydrogenase: adhE; alcohol dehydrogenase: fucO.
* Mannitol <=> D-Fructose. Mannitol + NAD+ <=> D-Fructose + NADH + H+ (R00868, EC 1.1.1.11). Catalysed by D-arabinitol 4-dehydrogenase: BZ21_1524.
* D-Sorbitol <=> D-Fructose. D-Sorbitol + NAD+ <=> D-Fructose + NADH + H+ (R00875, EC 1.1.1.-). Catalysed by galactitol 2-dehydrogenase / sorbitol dehydrogenase: BZ21_593.
* D-Ribose <=> D-Ribose 5-phosphate. ATP + D-Ribose <=> ADP + D-Ribose 5-phosphate (R01051, EC 2.7.1.15). Catalysed by ribokinase: BZ21_2936, rbsK (BZ21_3347).
* ADP-ribose <=> D-Ribose 5-phosphate. ADP-ribose + H2O <=> AMP + D-Ribose 5-phosphate (R01054, EC 3.6.1.13, 3.6.1.-). Catalysed by ADP-ribose diphosphatase: BZ21_2680; ADP compounds hydrolase: nudE (BZ21_3090).
* Butanal <=> Butanoyl-CoA. Butanal + CoA + NAD+ <=> Butanoyl-CoA + NADH + H+ (R01172, EC 1.2.1.10). Catalysed by acetaldehyde dehydrogenase / alcohol dehydrogenase: adhE.
* 2-Oxosuccinamate <=> Oxaloacetate. 2-Oxosuccinamate + H2O <=> Oxaloacetate + Ammonia (R00348, EC 3.5.1.3). Catalysed by omega-amidase: BZ21_117.
* 5-Methylcytosine <=> Thymine. 5-Methylcytosine + H2O <=> Thymine + Ammonia (R01411, EC 3.5.4.1). Catalysed by cytosine/creatinine deaminase: BZ21_3072.
* D-Xylose <=> D-Xylulose (R01432, EC 5.3.1.5). Catalysed by xylose isomerase: xylA.
* Cob(I)alamin <=> Cobamide coenzyme. ATP + Cob(I)alamin <=> Triphosphate + Cobamide coenzyme (R01492, EC 2.5.1.17). Catalysed by cob(I)alamin adenosyltransferase: cobO.
* Deoxycytidine <=> dCMP. dCMP + H2O <=> Deoxycytidine + Orthophosphate (R01664, EC 3.1.3.5, 3.1.3.89, 3.1.3.-). Catalysed by 5'-nucleotidase: BZ21_372; 5'/3'-nucleotidase: surE; 5'-deoxynucleotidase: BZ21_1886; pyrimidine 5'-nucleotidase: BZ21_1499; 5'-nucleotidase / UDP-sugar diphosphatase: BZ21_263.
* Pyridoxal <=> Pyridoxamine. Pyridoxamine + H2O + Oxygen <=> Pyridoxal + Ammonia + Hydrogen peroxide (R01710, EC 1.4.3.5). Catalysed by pyridoxamine 5'-phosphate oxidase: pdxH.
* Pyridoxal <=> Pyridoxine. Pyridoxine + Oxygen <=> Pyridoxal + Hydrogen peroxide (R01711, EC 1.4.3.5). Catalysed by pyridoxamine 5'-phosphate oxidase: pdxH.
* (R)-S-Lactoylglutathione <=> (R)-Lactate. (R)-S-Lactoylglutathione + H2O <=> Glutathione + (R)-Lactate (R01736, EC 3.1.2.6). Catalysed by hydroxyacylglutathione hydrolase: gloB (BZ21_2274), BZ21_711.
* 2-Keto-D-gluconic acid <=> D-Gluconic acid. D-Gluconic acid + NADP+ <=> 2-Keto-D-gluconic acid + NADPH + H+ (R01739, EC 1.1.1.215). Catalysed by glyoxylate/hydroxypyruvate/2-ketogluconate reductase: BZ21_3267.
* O-Acetyl-L-homoserine <=> L-Homoserine. Acetyl-CoA + L-Homoserine <=> CoA + O-Acetyl-L-homoserine (R01776, EC 2.3.1.31). Catalysed by homoserine O-succinyltransferase/O-acetyltransferase: metA.

The pathway described above: Metabolic pathways - Yersinia pseudotuberculosis MD67
KEGG pathway ypu01100
